AGORA2 Thermus scotoductus K1 1: Heme synthesis
Organism: Thermus scotoductus K1 1
7 reactions and 7 genes.

reaction | equation | compartment | EC | gene rule | PMID
G1SAT: glutamate-1-semialdehyde aminotransferase | L-Glutamate 1-semialdehyde ⇌ 5-Amino-4-oxopentanoate | cytosol | 5.4.3.8 | AN926_RS08595 or AN926_RS02770 | -
PPBNGS: Porphobilinogen Synthase | 2 5-Amino-4-oxopentanoate → 2 Water + proton + Porphobilinogen | cytosol | 4.2.1.24 | AN926_RS08105 | -
HMBS: Hydroxymethylbilane Synthase | Water + 4 Porphobilinogen → Hydroxymethylbilane + 4 Ammonium | cytosol | 2.5.1.61, 4.3.1.8 | AN926_RS02095 | -
UPP3S: Uroporphyrinogen-Iii Synthase | Hydroxymethylbilane → Water + Uroporphyrinogen III | cytosol | 4.2.1.75 | AN926_RS08640 | -
UPPDC1: Uroporphyrinogen Decarboxylase (Uroporphyrinogen Iii) | 4 proton + Uroporphyrinogen III → 4 Carbon dioxide + Coproporphyrinogen III | cytosol | 4.1.1.37 | AN926_RS03415 | -
HEMEOS: Heme O synthase | Farnesyl diphosphate + Water + Protoheme → Heme O + Diphosphate | cytosol | 2.5.1.- | AN926_RS01930 | -
UPPDC2b: uroporphyrinogen decarboxylase (uroporphyrinogen I) | UroporphyrinogenI + 4 proton → 4 Carbon dioxide + Coproporphyrinogen I | cytosol | 4.1.1.37 | AN926_RS03415 | -

Genes: AN926_RS08595, AN926_RS02770, AN926_RS01930, AN926_RS02095, AN926_RS08105, AN926_RS08640, AN926_RS03415